AGORA2 Staphylococcus aureus M1224: Glutathione metabolism
Organism: Staphylococcus aureus M1224
6 reactions and 4 genes.

1. (5-Glutamyl)-peptide:amino-acid 5-glutamyltransferase, EC 2.3.2.2
   L-3-Cyanoalanine + L-glutamate + H+ <=> gamma-Glutamyl-beta-cyanoalanine + H2O  (cytosol)
   Genes: WWC_RS04855
   MetaNetX MNXR74185

2. (5-Glutamyl)-peptide:amino-acid 5-glutamyltransferase, EC 2.3.2.2
   L-3-Cyanoalanine + L-glutamate + 2 H+ => gamma-Glutamyl-3-aminopropiononitrile + CO2 + H2O  (cytosol)
   Genes: WWC_RS04855
   MetaNetX MNXR79647

3. Alanyl Aminopeptidase (Cys-Gly), EC 3.4.11.1, 3.4.11.2, 3.4.11.23, 3.4.13.-, 3.4.13.18
   L-cysteinylglycine + H2O => L-cysteine + Glycine  (cytosol)
   Genes: WWC_RS13225 or WWC_RS08285 or WWC_RS11305
   Rhea 28786; KEGG R00899; MetaNetX MNXR95828

4. Gamma-Glutamylcysteine Synthetase, EC 6.3.2.2
   ATP + L-cysteine + L-glutamate => ADP + gamma-L-Glutamyl-L-cysteine + H+ + phosphate  (cytosol)
   Rhea 13288; KEGG R00894; MetaNetX MNXR100074

5. Glutathione Synthetase, EC 6.3.2.3
   ATP + gamma-L-Glutamyl-L-cysteine + Glycine => ADP + Reduced glutathione + H+ + phosphate  (cytosol)
   Rhea 13560; KEGG R00497; MetaNetX MNXR100450

6. Gamma-glutamyltransferase, EC 2.3.2.2
   L-cysteinylglycine + L-glutamate => Reduced glutathione + H2O  (cytosol)
   Genes: WWC_RS04855
   MetaNetX MNXR31648